A KEGG organism pathway
Organism: Microbacterium hominis (Prokaryotes > Bacteria > Actinomycetota > Microbacterium)
Projected from a reference pathway through KEGG orthologs, so not all of it need apply to this organism.
Only part of this genome's gene assignments is listed here.

Reaction sequence 1 (genes listed for only part of it)
1. L-Aspartate => 4-Phospho-L-aspartate. Reaction R00480.
2. 4-Phospho-L-aspartate => L-Aspartate 4-semialdehyde. Reaction R02291.
3. L-Aspartate 4-semialdehyde => (2S,4S)-4-Hydroxy-2,3,4,5-tetrahydrodipicolinate. L-Aspartate 4-semialdehyde + Pyruvate <=> (2S,4S)-4-Hydroxy-2,3,4,5-tetrahydrodipicolinate + H2O (R10147, EC 4.3.3.7). Catalysed by 4-hydroxy-tetrahydrodipicolinate synthase: dapA (CXR34_12565).
4. (2S,4S)-4-Hydroxy-2,3,4,5-tetrahydrodipicolinate => 2,3,4,5-Tetrahydrodipicolinate. 2,3,4,5-Tetrahydrodipicolinate + NAD+ + H2O <=> (2S,4S)-4-Hydroxy-2,3,4,5-tetrahydrodipicolinate + NADH + H+ (R04198, EC 1.17.1.8). Catalysed by 4-hydroxy-tetrahydrodipicolinate reductase: dapB (CXR34_12605). Alternatively: 2,3,4,5-Tetrahydrodipicolinate + NADP+ + H2O <=> (2S,4S)-4-Hydroxy-2,3,4,5-tetrahydrodipicolinate + NADPH + H+ (R04199, EC 1.17.1.8). Catalysed by 4-hydroxy-tetrahydrodipicolinate reductase: dapB.
5. 2,3,4,5-Tetrahydrodipicolinate => N-Succinyl-2-L-amino-6-oxoheptanedioate. Succinyl-CoA + 2,3,4,5-Tetrahydrodipicolinate + H2O <=> CoA + N-Succinyl-2-L-amino-6-oxoheptanedioate (R04365, EC 2.3.1.117). Catalysed by 2,3,4,5-tetrahydropyridine-2,6-dicarboxylate N-succinyltransferase: dapD (CXR34_07440).
6. N-Succinyl-2-L-amino-6-oxoheptanedioate => N-Succinyl-LL-2,6-diaminoheptanedioate. N-Succinyl-LL-2,6-diaminoheptanedioate + 2-Oxoglutarate <=> N-Succinyl-2-L-amino-6-oxoheptanedioate + L-Glutamate (R04475, EC 2.6.1.17). Catalysed by N-succinyldiaminopimelate aminotransferase: CXR34_07635.
7. N-Succinyl-LL-2,6-diaminoheptanedioate => LL-2,6-Diaminoheptanedioate. N-Succinyl-LL-2,6-diaminoheptanedioate + H2O <=> Succinate + LL-2,6-Diaminoheptanedioate (R02734, EC 3.5.1.18). Catalysed by succinyl-diaminopimelate desuccinylase: CXR34_07445.
8. LL-2,6-Diaminoheptanedioate <=> meso-2,6-Diaminoheptanedioate (R02735, EC 5.1.1.7). Catalysed by diaminopimelate epimerase: CXR34_12500.
9. meso-2,6-Diaminoheptanedioate => L-Lysine. meso-2,6-Diaminoheptanedioate <=> L-Lysine + CO2 (R00451, EC 4.1.1.20). Catalysed by diaminopimelate decarboxylase: lysA (CXR34_13115).

Reaction sequence 2
1. D-Fructose 6-phosphate + D-Glyceraldehyde 3-phosphate <=> D-Erythrose 4-phosphate + D-Xylulose 5-phosphate (R01067, EC 2.2.1.1). Catalysed by transketolase: CXR34_11440.
2. D-Erythrose 4-phosphate + D-Fructose 6-phosphate <=> Sedoheptulose 7-phosphate + D-Glyceraldehyde 3-phosphate. Sedoheptulose 7-phosphate + D-Glyceraldehyde 3-phosphate <=> D-Erythrose 4-phosphate + D-Fructose 6-phosphate (R08575, EC 2.2.1.2). Catalysed by transaldolase: tal (CXR34_11445).
3. Sedoheptulose 7-phosphate + D-Glyceraldehyde 3-phosphate <=> D-Ribose 5-phosphate + D-Xylulose 5-phosphate (R01641, EC 2.2.1.1). Catalysed by transketolase: CXR34_11440.
4. D-Xylulose 5-phosphate <=> D-Ribulose 5-phosphate. D-Ribulose 5-phosphate <=> D-Xylulose 5-phosphate (R01529, EC 5.1.3.1). Catalysed by ribulose-phosphate 3-epimerase: rpe (CXR34_10975).
5. D-Ribulose 5-phosphate <=> D-Ribose 5-phosphate. D-Ribose 5-phosphate <=> D-Ribulose 5-phosphate (R01056, EC 5.3.1.6). Catalysed by ribose 5-phosphate isomerase B: CXR34_02910, CXR34_09835.

Reaction sequence 3 (genes listed for only part of it)
1. Glycerone phosphate <=> D-Glyceraldehyde 3-phosphate. Reaction R01015.
2. D-Glyceraldehyde 3-phosphate <=> 3-Phospho-D-glyceroyl phosphate. D-Glyceraldehyde 3-phosphate + Orthophosphate + NAD+ <=> 3-Phospho-D-glyceroyl phosphate + NADH + H+ (R01061, EC 1.2.1.12). Catalysed by glyceraldehyde 3-phosphate dehydrogenase (phosphorylating): gap (CXR34_11490).
3. 3-Phospho-D-glyceroyl phosphate <=> 3-Phospho-D-glycerate. ATP + 3-Phospho-D-glycerate <=> ADP + 3-Phospho-D-glyceroyl phosphate (R01512, EC 2.7.2.3). Catalysed by phosphoglycerate kinase: pgk (CXR34_11485).
4. 3-Phospho-D-glycerate <=> 2-Phospho-D-glycerate. 2-Phospho-D-glycerate <=> 3-Phospho-D-glycerate (R01518, EC 5.4.2.11). Catalysed by 2,3-bisphosphoglycerate-dependent phosphoglycerate mutase: CXR34_05545; 2,3-bisphosphoglycerate-dependent phosphoglycerate mutase: CXR34_11240.
5. 2-Phospho-D-glycerate <=> Phosphoenolpyruvate. Reaction R00658.
6. Phosphoenolpyruvate => Pyruvate. ATP + Pyruvate <=> ADP + Phosphoenolpyruvate (R00200, EC 2.7.1.40). Catalysed by pyruvate kinase: pyk (CXR34_11040).

Reaction sequence 4
1. L-Serine => O-Acetyl-L-serine. L-Serine + Acetyl-CoA <=> O-Acetyl-L-serine + CoA (R00586, EC 2.3.1.30). Catalysed by serine O-acetyltransferase: cysE (CXR34_13080).
2. O-Acetyl-L-serine + Hydrogen sulfide => L-Cysteine. O-Acetyl-L-serine + Hydrogen sulfide <=> L-Cysteine + Acetate (R00897, EC 2.5.1.47). Catalysed by cysteine synthase: cysK (CXR34_13075).

Reaction sequence 5 (genes listed for only part of it)
1. Ammonia => Carbamoyl phosphate. Reaction R00149.
2. Carbamoyl phosphate + L-Ornithine => L-Citrulline. Carbamoyl phosphate + L-Ornithine <=> Orthophosphate + L-Citrulline (R01398, EC 2.1.3.3). Catalysed by ornithine carbamoyltransferase: argF (CXR34_12300).
3. L-Citrulline + L-Aspartate => N-(L-Arginino)succinate. Reaction R01954.
4. N-(L-Arginino)succinate => L-Arginine + Fumarate. N-(L-Arginino)succinate <=> Fumarate + L-Arginine (R01086, EC 4.3.2.1). Catalysed by argininosuccinate lyase: argH (CXR34_12290).
5. L-Arginine => L-Ornithine + Urea. L-Arginine + H2O <=> L-Ornithine + Urea (R00551, EC 3.5.3.1). Catalysed by arginase: CXR34_13305.

Reaction sequence 6 (genes listed for only part of it)
1. 3-Phospho-D-glycerate <=> 3-Phosphonooxypyruvate. Reaction R01513.
2. 3-Phosphonooxypyruvate <=> O-Phospho-L-serine. O-Phospho-L-serine + 2-Oxoglutarate <=> 3-Phosphonooxypyruvate + L-Glutamate (R04173, EC 2.6.1.52). Catalysed by phosphoserine aminotransferase: CXR34_05835.
3. O-Phospho-L-serine => L-Serine. O-Phospho-L-serine + H2O <=> L-Serine + Orthophosphate (R00582, EC 3.1.3.3). Catalysed by phosphoserine phosphatase: serB (CXR34_11320).

Further reactions
Pyruvate => (S)-2-Acetolactate. (S)-2-Acetolactate + CO2 <=> 2 Pyruvate (R00226, EC 2.2.1.6). Catalysed by acetolactate synthase I/II/III large subunit: CXR34_05940.
3-Methyl-2-oxobutanoic acid <=> L-Valine. L-Valine + 2-Oxoglutarate <=> 3-Methyl-2-oxobutanoic acid + L-Glutamate (R01214, EC 2.6.1.42). Catalysed by branched-chain amino acid aminotransferase: CXR34_09250.
2-Oxobutanoate => (S)-2-Aceto-2-hydroxybutanoate. Pyruvate + 2-Oxobutanoate <=> (S)-2-Aceto-2-hydroxybutanoate + CO2 (R08648, EC 2.2.1.6). Catalysed by acetolactate synthase I/II/III large subunit: CXR34_05940.
(S)-3-Methyl-2-oxopentanoic acid <=> L-Isoleucine. L-Isoleucine + 2-Oxoglutarate <=> (S)-3-Methyl-2-oxopentanoic acid + L-Glutamate (R02199, EC 2.6.1.42). Catalysed by branched-chain amino acid aminotransferase: CXR34_09250.
O-Succinyl-L-homoserine => L-Cystathionine. O-Succinyl-L-homoserine + L-Cysteine <=> L-Cystathionine + Succinate (R03260, EC 2.5.1.48). Catalysed by cystathionine gamma-synthase: CXR34_03290.
N-Acetyl-L-glutamate => N-Acetyl-L-glutamate 5-phosphate. ATP + N-Acetyl-L-glutamate <=> ADP + N-Acetyl-L-glutamate 5-phosphate (R02649, EC 2.7.2.8). Catalysed by acetylglutamate kinase: argB (CXR34_12310).
3-Dehydroquinate => 3-Dehydroshikimate. 3-Dehydroquinate <=> 3-Dehydroshikimate + H2O (R03084, EC 4.2.1.10). Catalysed by 3-dehydroquinate dehydratase II: aroQ (CXR34_10880).
Shikimate 3-phosphate => 5-O-(1-Carboxyvinyl)-3-phosphoshikimate. Phosphoenolpyruvate + Shikimate 3-phosphate <=> Orthophosphate + 5-O-(1-Carboxyvinyl)-3-phosphoshikimate (R03460, EC 2.5.1.19). Catalysed by 3-phosphoshikimate 1-carboxyvinyltransferase: aroA (CXR34_13560).
Anthranilate => N-(5-Phospho-D-ribosyl)anthranilate. N-(5-Phospho-D-ribosyl)anthranilate + Diphosphate <=> Anthranilate + 5-Phospho-alpha-D-ribose 1-diphosphate (R01073, EC 2.4.2.18). Catalysed by anthranilate phosphoribosyltransferase: trpD (CXR34_11595).
Indoleglycerol phosphate => L-Tryptophan. L-Serine + Indoleglycerol phosphate <=> L-Tryptophan + D-Glyceraldehyde 3-phosphate + H2O (R02722, EC 4.2.1.20). Catalysed by tryptophan synthase alpha chain: CXR34_11020; tryptophan synthase beta chain: trpB (CXR34_11015).
L-Glutamate => L-Glutamyl 5-phosphate. ATP + L-Glutamate <=> ADP + L-Glutamyl 5-phosphate (R00239, EC 2.7.2.11). Catalysed by glutamate 5-kinase: proB (CXR34_09995).
(R)-2-Methylmalate => 2-Methylmaleate. (R)-2-Methylmalate <=> 2-Methylmaleate + H2O (R03896, EC 4.2.1.35). Catalysed by 3-isopropylmalate/(R)-2-methylmalate dehydratase large subunit: leuC (CXR34_09370); 3-isopropylmalate/(R)-2-methylmalate dehydratase small subunit: leuD (CXR34_09375).
2-Methylmaleate => D-erythro-3-Methylmalate. 2-Methylmaleate + H2O <=> D-erythro-3-Methylmalate (R03898, EC 4.2.1.35). Catalysed by 3-isopropylmalate/(R)-2-methylmalate dehydratase large subunit: leuC; 3-isopropylmalate/(R)-2-methylmalate dehydratase small subunit: leuD.
Phenylpyruvate => L-Phenylalanine. L-Phenylalanine + 2-Oxoglutarate <=> Phenylpyruvate + L-Glutamate (R00694, EC 2.6.1.1, 2.6.1.9). Catalysed by aspartate aminotransferase: CXR34_04515; histidinol-phosphate aminotransferase: CXR34_12415.
3-(4-Hydroxyphenyl)pyruvate => L-Tyrosine. L-Tyrosine + 2-Oxoglutarate <=> 3-(4-Hydroxyphenyl)pyruvate + L-Glutamate (R00734, EC 2.6.1.1, 2.6.1.9). Catalysed by aspartate aminotransferase: CXR34_04515; histidinol-phosphate aminotransferase: CXR34_12415.
Citrate <=> Isocitrate (R01324, EC 4.2.1.3). Catalysed by aconitate hydratase A / 2-methylisocitrate dehydratase: acnA (CXR34_10530).
5-Phospho-alpha-D-ribose 1-diphosphate => 1-(5-Phospho-D-ribosyl)-ATP. 1-(5-Phospho-D-ribosyl)-ATP + Diphosphate <=> ATP + 5-Phospho-alpha-D-ribose 1-diphosphate (R01071, EC 2.4.2.17). Catalysed by ATP phosphoribosyltransferase: CXR34_10985.
N-(5'-Phospho-D-1'-ribulosylformimino)-5-amino-1-(5''-phospho-D-ribosyl)-4-imidazolecarboxamide => D-erythro-1-(Imidazol-4-yl)glycerol 3-phosphate. N-(5'-Phospho-D-1'-ribulosylformimino)-5-amino-1-(5''-phospho-D-ribosyl)-4-imidazolecarboxamide + L-Glutamine <=> D-erythro-1-(Imidazol-4-yl)glycerol 3-phosphate + 1-(5'-Phosphoribosyl)-5-amino-4-imidazolecarboxamide + L-Glutamate (R04558, EC 4.3.2.10). Catalysed by imidazole glycerol-phosphate synthase subunit HisF: CXR34_10990.
3-(Imidazol-4-yl)-2-oxopropyl phosphate => L-Histidinol phosphate. L-Histidinol phosphate + 2-Oxoglutarate <=> 3-(Imidazol-4-yl)-2-oxopropyl phosphate + L-Glutamate (R03243, EC 2.6.1.9). Catalysed by histidinol-phosphate aminotransferase: CXR34_12415.
L-Histidinol phosphate => L-Histidinol. L-Histidinol phosphate + H2O <=> L-Histidinol + Orthophosphate (R03013, EC 3.1.3.15). Catalysed by histidinol-phosphatase: CXR34_07840.
3-Methyl-2-oxobutanoic acid => alpha-Isopropylmalate. alpha-Isopropylmalate + CoA <=> Acetyl-CoA + 3-Methyl-2-oxobutanoic acid + H2O (R01213, EC 2.3.3.13). Catalysed by 2-isopropylmalate synthase: leuA (CXR34_10165), CXR34_12095.
alpha-Isopropylmalate => (2R,3S)-3-Isopropylmalate. (2R,3S)-3-Isopropylmalate <=> alpha-Isopropylmalate (R10170, EC 4.2.1.33). Catalysed by 3-isopropylmalate/(R)-2-methylmalate dehydratase large subunit: leuC; 3-isopropylmalate/(R)-2-methylmalate dehydratase small subunit: leuD.
L-Aspartate <=> Oxaloacetate. L-Aspartate + 2-Oxoglutarate <=> Oxaloacetate + L-Glutamate (R00355, EC 2.6.1.1). Catalysed by aspartate aminotransferase: CXR34_04515.
L-Glutamate => L-Glutamine. ATP + L-Glutamate + Ammonia <=> ADP + Orthophosphate + L-Glutamine (R00253, EC 6.3.1.2). Catalysed by glutamine synthetase: glnA (CXR34_10385), glnA (CXR34_10415).
L-Glutamine => L-Glutamate. 2 L-Glutamate + NADP+ <=> L-Glutamine + 2-Oxoglutarate + NADPH + H+ (R00114, EC 1.4.1.13). Catalysed by glutamate synthase (NADPH) small chain: gltD (CXR34_11035).
L-Threonine <=> Glycine. L-Threonine <=> Glycine + Acetaldehyde (R00751, EC 4.1.2.48). Catalysed by threonine aldolase: CXR34_15505.
Glycine <=> L-Serine. 5,10-Methylenetetrahydrofolate + Glycine + H2O <=> Tetrahydrofolate + L-Serine (R00945, EC 2.1.2.1). Catalysed by glycine hydroxymethyltransferase: CXR34_14430.
L-Serine => Pyruvate. L-Serine <=> Pyruvate + Ammonia (R00220, EC 4.3.1.17). Catalysed by L-serine dehydratase: CXR34_03385.
2-Oxoglutarate <=> L-Glutamate. L-Alanine + 2-Oxoglutarate <=> Pyruvate + L-Glutamate (R00258, EC 2.6.1.2). Catalysed by alanine-synthesizing transaminase: CXR34_13615.
O-Phospho-L-serine => L-Cysteine. O-Phospho-L-serine + Hydrogen sulfide <=> L-Cysteine + Orthophosphate (R07274, EC 2.5.1.47). Catalysed by cysteine synthase: cysK.
L-Histidinol => L-Histidine. L-Histidinol + 2 NAD+ + H2O <=> L-Histidine + 2 NADH + 2 H+ (R01158, EC 1.1.1.23). Catalysed by histidinol dehydrogenase: hisD (CXR34_11675).
L-Leucine <=> 4-Methyl-2-oxopentanoate. L-Leucine + 2-Oxoglutarate <=> 4-Methyl-2-oxopentanoate + L-Glutamate (R01090, EC 2.6.1.42). Catalysed by branched-chain amino acid aminotransferase: CXR34_09250.

The pathway described above: Biosynthesis of amino acids - Microbacterium hominis
KEGG pathway mhos01230
Class: Pathway map

Modules complete in this genome
Valine/isoleucine biosynthesis, pyruvate => valine / 2-oxobutanoate => isoleucine (M00019)
Cysteine biosynthesis, serine => cysteine (M00021)
Histidine biosynthesis, PRPP => histidine (M00026)
Ornithine biosynthesis, glutamate => ornithine (M00028)
Citrate cycle, first carbon oxidation, oxaloacetate => 2-oxoglutarate (M00010)
Glycolysis, core module involving three-carbon compounds (M00002)
Pentose phosphate pathway, non-oxidative phase, fructose-6P => ribose-5P (M00007)
Proline biosynthesis, glutamate => proline (M00015)
Lysine biosynthesis, succinyl-DAP pathway, aspartate => lysine (M00016)
Isoleucine biosynthesis, threonine => 2-oxobutanoate => isoleucine (M00570)
Leucine biosynthesis, 2-oxoisovalerate => 2-oxoisocaproate (M00432)
